Pentose phosphate pathway in Capnocytophaga canis
Subsystem of 1848903.5 (emmamglass/ProbioticsAndWomensHealth), a genome-scale metabolic model of Capnocytophaga canis. It holds 12 reactions and 13 genes.
The model file names no subsystems; reactions are grouped by the subsystem or pathway that their identifiers have in BiGG, VMH, KEGG or MetaCyc, so a group may be only a fragment of its pathway.
Identifiers like pao:Pat9b_0005 are KEGG genes, often of other species, which seem to stand in for this genome's matching genes.

1. Ribokinase, EC 2.7.1.15
   D-Ribose + ATP ⇌ ADP + H+ + ribose-5-phosphate  (cytosol)
   Genes: pao:Pat9b_0005 or mbj:KQ51_01759

2. 5-phosphoribose isomerase, EC 5.3.1.6
   ribose-5-phosphate ⇌ D-Ribulose5-phosphate  (cytosol)
   Genes: capq:CGC52_06660

3. Erythrose-4-Phosphate Epimerase, EC 5.1.3.1
   D-Ribulose5-phosphate ⇌ D-Xylulose5-phosphate  (cytosol)
   Genes: caph:CGC49_02465

4. Transketolase, EC 2.2.1.1
   D-Xylulose5-phosphate + alpha-D-Ribose 5-phosphate ⇌ Sedoheptulose7-phosphate + Glyceraldehyde3-phosphate  (cytosol)
   Genes: capq:CGC52_10440 or caph:CGC49_10410

5. D-Fructose 6-phosphate:D-glyceraldehyde-3-phosphate glycolaldehyde transferase, EC 2.2.1.1
   D-Xylulose5-phosphate + D-Erythrose4-phosphate ⇌ Glyceraldehyde3-phosphate + 6-O-phosphonato-beta-D-fructofuranose  (cytosol)
   Genes: capq:CGC52_10440 or caph:CGC49_10410

6. 2-Deoxy-D-Ribose-5-Phosphate Acetaldehyde-Lyase (D-Glyceraldehyde-3-Phosphate-Forming), EC 4.1.2.4
   deoxyribose-5-phosphate ⇌ Acetaldehyde + Glyceraldehyde3-phosphate  (cytosol)
   Genes: caph:CGC49_03725

7. Transaldolase, EC 2.2.1.2
   Glyceraldehyde3-phosphate + Sedoheptulose7-phosphate ⇌ D-fructose-6-phosphate + D-Erythrose4-phosphate  (cytosol)
   Genes: capq:CGC52_09150

8. 5-phosphoribose pyrophosphorylase, EC 2.7.6.1
   ATP + ribose-5-phosphate ⇌ PRPP + AMP + H+  (cytosol)
   Genes: capq:CGC52_06595

9. Deoxyribokinase, EC 2.7.1.15
   deoxyribose-5-phosphate + ADP + H+ ⇌ Thyminose + ATP  (cytosol)
   Genes: pao:Pat9b_0005 or mbj:KQ51_01759

10. Phosphoglucomutase, EC 5.4.2.2, 5.4.2.7
   Ribose 1-phosphate ⇌ alpha-D-Ribose 5-phosphate  (cytosol)
   Genes: caph:CGC49_11045 or salx:SALLE_v1c03860

11. D-Glucono-1,5-lactone lactonohydrolase, EC 3.1.1.17
   Gluconolactone + H2O ⇌ GLCN + H+  (cytosol)
   Genes: psl:Psta_4204

12. ATP:2-dehydro-3-deoxy-D-gluconate 6-phosphotransferase, EC 2.7.1.45
   2-keto-3-deoxygluconate + ATP ⇌ 2-Dehydro-3-deoxy-D-galactonate 6-phosphate + ADP + H+  (cytosol)
   Genes: sulz:C1J03_17390

Genes: capq:CGC52_06660, pao:Pat9b_0005, mbj:KQ51_01759, caph:CGC49_11045, salx:SALLE_v1c03860, capq:CGC52_06595, capq:CGC52_10440, caph:CGC49_10410, caph:CGC49_02465, caph:CGC49_03725, psl:Psta_4204, sulz:C1J03_17390, capq:CGC52_09150